One subsystem of KBase model GCF_000021885.1, a genome-scale metabolic model of Glaesserella parasuis SH0165: 18 reactions and 17 genes.
The model file names no subsystems; reactions are grouped by the subsystem or pathway that their identifiers have in BiGG, VMH, KEGG or MetaCyc, so a group may be only a fragment of its pathway.

1. rxn03397_c0, EC 2.1.1.201
   S-Adenosyl-L-methionine + 2-Octaprenyl-6-methoxy-1,4-benzoquinone => S-Adenosyl-homocysteine + H+ + 2-Octaprenyl-3-methyl-6-methoxy-1,4-benzoquinone  (cytosol)
   Genes: HAPS_RS08090

2. 3-demethylubiquinone-9 3-o-methyltransferase, EC 2.1.1.64
   S-Adenosyl-L-methionine + 2-Octaprenyl-3-methyl-5-hydroxy-6-methoxy-1,4-benzoquinone <=> S-Adenosyl-homocysteine + H+ + Ubiquinone-8  (cytosol)
   Genes: HAPS_RS02460

3. S-adenosyl-L-methionine:3-(all-trans-octaprenyl)benzene-1,2-diol 2-O-methyltransferase, EC 2.1.1.222
   S-Adenosyl-L-methionine + 2-Octaprenyl-6-hydroxyphenol <=> S-Adenosyl-homocysteine + H+ + 2-Octaprenyl-6-methoxyphenol  (cytosol)
   Genes: HAPS_RS02460

4. 2-Octaprenyl-3-methyl-6-methoxy-1,4-benzoquinone ,NADPH2:oxygen oxidoreductase, EC 1.14.13.-
   NADPH + O2 + H+ + 2-Octaprenyl-3-methyl-6-methoxy-1,4-benzoquinone => H2O + NADP + 2-Octaprenyl-3-methyl-5-hydroxy-6-methoxy-1,4-benzoquinone  (cytosol)
   Genes: HAPS_RS08430

5. L-Tyrosine:2-oxoglutarate aminotransferase, EC 2.6.1.1, 2.6.1.5, 2.6.1.57
   2-Oxoglutarate + L-Tyrosine <=> L-Glutamate + p-hydroxyphenylpyruvate  (cytosol)
   Genes: HAPS_RS01995 or (HAPS_RS01740 and HAPS_RS01750)

6. chorismate pyruvate-lyase (4-hydroxybenzoate-forming), EC 4.1.3.40
   Chorismate => Pyruvate + 4-Hydroxybenzoate  (cytosol)
   Genes: HAPS_RS09145

7. solanesyl-diphosphate:4-hydroxybenzoate nonaprenyltransferase, EC 2.5.1.39
   4-Hydroxybenzoate + Solanesyl diphosphate <=> PPi + H+ + Nonaprenyl-4-hydroxybenzoate  (cytosol)
   Genes: HAPS_RS03825

8. all-trans-octaprenyl-diphosphate:4-hydroxybenzoate 3-octaprenyltransferase, EC 2.5.1.-, 2.5.1.39
   4-Hydroxybenzoate + Farnesylfarnesylgeraniol => PPi + H+ + 3-Octaprenyl-4-hydroxybenzoate  (cytosol)
   Genes: HAPS_RS03825

9. 3-octaprenyl-4-hydroxybenzoate carboxy-lyase, EC 4.1.1.-
   H+ + 3-Octaprenyl-4-hydroxybenzoate => CO2 + 2-Octaprenylphenol  (cytosol)
   Genes: HAPS_RS09160 or HAPS_RS01565

10. rxn03394, EC 1.14.13.-
   NADPH + O2 + H+ + 2-Octaprenylphenol => H2O + NADP + 2-Octaprenyl-6-hydroxyphenol  (cytosol)
   Genes: HAPS_RS06655

11. rxn04674, EC 2.1.1.163
   S-Adenosyl-L-methionine + Demethylphylloquinone => S-Adenosyl-homocysteine + H+ + Vitamin K1  (cytosol)
   Genes: HAPS_RS08090

12. Chorismate hydroxymutase, EC 5.4.4.2, 5.4.99.6
   Chorismate <=> Isochorismate  (cytosol)
   Genes: HAPS_RS06120

13. 2-succinyl-5-enolpyruvyl-6-hydroxy-3-cyclohexene-1-carboxylate synthase, EC 2.2.1.9
   2-Oxoglutarate + H+ + Isochorismate => CO2 + 2-Succinyl-5-enolpyruvyl-6-hydroxy-3-cyclohexene-1-carboxylate  (cytosol)
   Genes: HAPS_RS06075

14. 2-succinyl-6-hydroxy-2,4-cyclohexadiene-1-carboxylate synthase, EC 4.2.99.20
   2-Succinyl-5-enolpyruvyl-6-hydroxy-3-cyclohexene-1-carboxylate => Pyruvate + SHCHC  (cytosol)
   Genes: HAPS_RS06080

15. (1R,6R)-6-hydroxy-2-succinylcyclohexa-2,4-diene-1-carboxylate hydrolyase (2-succinylbenzoate-forming), EC 4.2.1.113
   SHCHC => H2O + Succinylbenzoate  (cytosol)
   Genes: HAPS_RS01820

16. O-Succinylbenzoate:CoA ligase (AMP-forming), EC 6.2.1.26
   ATP + CoA + Succinylbenzoate => PPi + AMP + H+ + Succinylbenzoyl-CoA  (cytosol)
   Genes: HAPS_RS01910

17. O-Succinylbenzoyl-CoA 1,4-dihydroxy-2-naphthoate-lyase, EC 4.1.3.36
   Succinylbenzoyl-CoA => CoA + 1-4-Dihydroxy-2-naphthoate  (cytosol)
   Genes: HAPS_RS06900

18. 4-(2-carboxyphenyl)-4-oxobutanoyl-CoA dehydratase (cyclizing), EC 4.1.3.36
   H+ + Succinylbenzoyl-CoA => H2O + 1,4-Dihydroxy-2-naphthoyl-CoA  (cytosol)
   Genes: HAPS_RS06900

Genes: HAPS_RS06900, HAPS_RS02460, HAPS_RS03825, HAPS_RS08090, HAPS_RS06080, HAPS_RS01995, HAPS_RS01740, HAPS_RS01750, HAPS_RS09145, HAPS_RS08430, HAPS_RS09160, HAPS_RS01565, HAPS_RS06075, HAPS_RS06655, HAPS_RS01910, HAPS_RS06120, HAPS_RS01820

Subsystem: Ubiquinone and other terpenoid-quinone biosynthesis